Gut microbiome atlas model msp_0082c: Biotin metabolism
Organism: Providencia rettgeri 2 (metagenomic species pangenome msp_0082c)
4 reactions.
The model file names no subsystems; reactions are grouped by the subsystem or pathway that their identifiers have in BiGG, VMH, KEGG or MetaCyc, so a group may be only a fragment of its pathway.

- PPi + Biotinyl-5-AMP → ATP + H+ + BIOT in the cytosol. Biotin:CoA ligase (AMP-forming) (EC 6.2.1.11, 6.3.4.9, 6.3.4.10, 6.3.4.11, 6.3.4.15), no gene assigned.
- ATP + CO2 + 7-8-Diaminononanoate → ADP + Phosphate + 3 H+ + Dethiobiotin in the cytosol. 7,8-Diaminononanoate:carbon-dioxide cyclo-ligase (EC 6.3.3.3), no gene assigned.
- L-Alanine + H+ + Pimeloyl-CoA → CoA + CO2 + 8-Amino-7-oxononanoate in the cytosol. 6-Carboxyhexanoyl-CoA:L-alanine C-carboxyhexanoyltransferase (EC 2.3.1.47), no gene assigned.
- Biotinyl-5-AMP + Apo-[carboxylase] → AMP + Holo-[carboxylase] in the cytosol. Biotinyl-5'-AMP:apo-[carboxylase] ligase (AMP-forming) (EC 6.3.4.9, 6.3.4.10, 6.3.4.11, 6.3.4.15), no gene assigned.